One subsystem of bin24.fa_assembly.RAST.mdl (vicru93/Community-scale-metabolic-modelling-in-AD), a genome-scale metabolic model of an organism or community that the file does not name: 13 reactions and 13 genes.
The model file names no subsystems; reactions are grouped by the subsystem or pathway that their identifiers have in BiGG, VMH, KEGG or MetaCyc, so a group may be only a fragment of its pathway.

1. D-fructose transport via PEP:Pyr PTS
   Phosphoenolpyruvate [cytosol] + D-Fructose [extracellular space] <=> Pyruvate [cytosol] + D-fructose-1-phosphate [cytosol]
   Genes: bin24.fa_assembly.RAST.CDS.2299 and bin24.fa_assembly.RAST.CDS.2299_mRNA

2. mannitol transport via PEP:Pyr PTS
   Phosphoenolpyruvate [cytosol] + D-Mannitol [extracellular space] <=> Pyruvate [cytosol] + D-mannitol-1-phosphate [cytosol]
   Genes: bin24.fa_assembly.RAST.CDS.2299 and bin24.fa_assembly.RAST.CDS.2299_mRNA

3. maltose transport via PEP:Pyr PTS
   Phosphoenolpyruvate [cytosol] + Maltose [extracellular space] <=> Pyruvate [cytosol] + maltose-6-phosphate [cytosol]
   Genes: bin24.fa_assembly.RAST.CDS.2299 and bin24.fa_assembly.RAST.CDS.2299_mRNA

4. Galactitol transport via PEP:Pyr PTS
   Phosphoenolpyruvate [cytosol] + Dulcose [extracellular space] <=> Pyruvate [cytosol] + Galactitol 1-phosphate [cytosol]
   Genes: bin24.fa_assembly.RAST.CDS.2299 and bin24.fa_assembly.RAST.CDS.2299_mRNA

5. arbutin transport via PEP:Pyr PTS
   Phosphoenolpyruvate [cytosol] + Ursin [extracellular space] <=> Pyruvate [cytosol] + Arbutin-6P [cytosol]
   Genes: bin24.fa_assembly.RAST.CDS.2299 and bin24.fa_assembly.RAST.CDS.2299_mRNA

6. trehalose transport via PEP:Pyr PTS
   Phosphoenolpyruvate [cytosol] + TRHL [extracellular space] <=> Pyruvate [cytosol] + Trehalose 6-phosphate [cytosol]
   Genes: bin24.fa_assembly.RAST.CDS.2299 and bin24.fa_assembly.RAST.CDS.2299_mRNA

7. pyruvate reversible transport via proton symport
   Pyruvate [extracellular space] + H+ [extracellular space] <=> Pyruvate [cytosol] + H+ [cytosol]

8. nonpolar-amino-acid-transporting ATPase, EC 3.6.3.22
   H2O [cytosol] + ATP [cytosol] + L-Methionine [extracellular space] => ADP [cytosol] + Phosphate [cytosol] + L-Methionine [cytosol] + H+ [cytosol]
   Genes: bin24.fa_assembly.RAST.CDS.2098

9. D-xylose transport in via proton symport
   H+ [extracellular space] + Xylose [extracellular space] <=> H+ [cytosol] + Xylose [cytosol]
   Genes: bin24.fa_assembly.RAST.CDS.1419_mRNA and bin24.fa_assembly.RAST.CDS.1419 and bin24.fa_assembly.RAST.CDS.1668_mRNA and bin24.fa_assembly.RAST.CDS.1740 and bin24.fa_assembly.RAST.CDS.1740_mRNA and bin24.fa_assembly.RAST.CDS.1668

10. monosaccharide-transporting ATPase, EC 3.6.3.17
   H2O [cytosol] + ATP [cytosol] + D-Ribose [extracellular space] => ADP [cytosol] + Phosphate [cytosol] + H+ [cytosol] + D-Ribose [cytosol]
   Genes: bin24.fa_assembly.RAST.CDS.1994 and bin24.fa_assembly.RAST.CDS.1994_mRNA

11. L-rhamnose transport via proton symport
   H+ [extracellular space] + L-Rhamnose [extracellular space] <=> H+ [cytosol] + L-Rhamnose [cytosol]
   Genes: bin24.fa_assembly.RAST.CDS.567 and bin24.fa_assembly.RAST.CDS.567_mRNA

12. acetaldehyde transport via diffusion (extracellular to periplasm)
   Acetaldehyde [cytosol] <=> Acetaldehyde [extracellular space]

13. (R)-Propane-1,2-diol transport via diffusion (extracellular to periplasm)
   (R)-1,2-Propanediol [cytosol] <=> (R)-1,2-Propanediol [extracellular space]

Subsystem: Transport, Inner Membrane